Generated from the BioCyc Pathway/Genome Database Methylococcus capsulatus Bath (xinlia/BuildGEM): NAD de novo biosynthesis II (from tryptophan)
Organism: an organism or community that the file does not name
3 reactions and 3 genes.
The model file names no subsystems; reactions are grouped by the subsystem or pathway that their identifiers have in BiGG, VMH, KEGG or MetaCyc, so a group may be only a fragment of its pathway.

reaction | equation | compartment | EC | gene rule | PMID
QUINOPRIBOTRANS-RXN: Nicotinate-nucleotide:pyrophosphate phosphoribosyltransferase | beta-nicotinate D-ribonucleotide + diphosphate + CO2 ⇌ 5-phospho-alpha-D-ribose 1-diphosphate + quinolinate + 2 H+ | CCO-CYTOSOL | 2.4.2.19 | MCA3101 | -
NICONUCADENYLYLTRAN-RXN: ATP:nicotinamide-nucleotide adenylyltransferase | beta-nicotinate D-ribonucleotide + ATP + H+ → nicotinate adenine dinucleotide + diphosphate | CCO-CYTOSOL | 2.7.7.18 | MCA1879 | -
NAD-SYNTH-GLN-RXN: Deamido-NAD+:L-glutamine amido-ligase (AMP-forming) | ATP + nicotinate adenine dinucleotide + L-glutamine + H2O → H+ + L-glutamate + AMP + diphosphate + NAD+ | CCO-CYTOSOL | 6.3.5.1 | MCA0969 | -